# Cardiolipin Biosynthesis CL(18:2(9Z,12Z)/20:3(11Z,14Z,17Z)/20:2(11Z,14Z)/18:1(9Z)) (PW338113)

Organism: Mus musculus
Category: Metabolic
Propagated by homology from PW249888

## Description
Cardiolipin (CL) is an important component of the inner mitochondrial membrane where it constitutes about 20% of the total lipid composition. It is essential for the optimal function of numerous enzymes that are involved in mitochondrial energy metabolism (Wikipedia). Cardiolipin biosynthesis occurs mainly in the mitochondria, but there also exists an alternative synthesis route for CDP-diacylglycerol that takes place in the endoplasmic reticulum. This second route may supplement this pathway. All membrane-localized enzymes are coloured dark green in the image. First, dihydroxyacetone phosphate (or glycerone phosphate) from glycolysis is used by the cytosolic enzyme glycerol-3-phosphate dehydrogenase [NAD(+)] to synthesize sn-glycerol 3-phosphate. Second, the mitochondrial outer membrane enzyme glycerol-3-phosphate acyltransferase esterifies an acyl-group to the sn-1 position of sn-glycerol 3-phosphate to form 1-acyl-sn-glycerol 3-phosphate (lysophosphatidic acid or LPA). Third, the enzyme 1-acyl-sn-glycerol-3-phosphate acyltransferase converts LPA into phosphatidic acid (PA or 1,2-diacyl-sn-glycerol 3-phosphate) by esterifying an acyl-group to the sn-2 position of the glycerol backbone. PA is then transferred to the inner mitochondrial membrane to continue cardiolipin synthesis. Fourth, magnesium-dependent phosphatidate cytidylyltransferase catalyzes the conversion of PA into CDP-diacylglycerol. Fifth, CDP-diacylglycerol--glycerol-3-phosphate 3-phosphatidyltransferase synthesizes phosphatidylglycerophosphate (PGP). Sixth, phosphatidylglycerophosphatase and protein-tyrosine phosphatase dephosphorylates PGP to form phosphatidylglycerol (PG). Last, cardiolipin synthase catalyzes the synthesis of cardiolipin by transferring a phosphatidyl group from a second CDP-diacylglycerol to PG. It requires a divalent metal cation cofactor.

## Reactions among these elements
1. Dihydroxyacetone phosphate + NADH => Glycerol 3-phosphate + NAD; enzyme: Glycerol-3-phosphate dehydrogenase [NAD(+)], cytoplasmic (Gpd1)
2. Linoleoyl-CoA + Glycerol 3-phosphate => Coenzyme A + LysoPA(18:2(9Z,12Z)/0:0); enzyme: Glycerol-3-phosphate acyltransferase (Gpam), glycerol-3-phosphate acyltransferase

## Proteins
Glycerol-3-phosphate dehydrogenase [NAD(+)], cytoplasmic (Gpd1, P13707); Glycerol-3-phosphate dehydrogenase [NAD(+)], cytoplasmic (Gpd1, Q5DTS5); 1-Acyl-sn-glycerol-3-phosphate acyltransferase epsilon (Agpat5, Q9D1E8); 1-acyl-sn-glycerol-3-phosphate acyltransferase epsilon (Agpat5, Q8CGN6); Phosphatidate cytidylyltransferase 2 (Cds2, Q99L43); Phosphatidate cytidylyltransferase 2 (Cds2, Q6NSU1); CDP-diacylglycerol--glycerol-3-phosphate 3-phosphatidyltransferase, mitochondrial (Pgs1, Q8BHF7); CDP-diacylglycerol--glycerol-3-phosphate 3-phosphatidyltransferase, mitochondrial (Pgs1, Q8R4R7); Phosphatidylglycerophosphatase and protein-tyrosine phosphatase 1 (Ptpmt1, Q66GT5); Phosphatidylglycerophosphatase and protein-tyrosine phosphatase 1 (Ptpmt1, Q9D622); Glycerol-3-phosphate acyltransferase; Cardiolipin synthase

## Genes in the diagram
Gpam, Crls1

## Metabolites
Coenzyme A; Cytidine monophosphate; Cytidine triphosphate; Dihydroxyacetone phosphate; Eicosatrienoyl-CoA; Glycerol 3-phosphate; Hydrogen Ion; Linoleoyl-CoA; LysoPA(18:2(9Z,12Z)/0:0); NAD; NADH; PG(16:0/16:0); Phosphate; Pyrophosphate; Water